One subsystem of AGORA 1.03 Rothia aeria F0474, a genome-scale metabolic model of Rothia aeria F0474: 12 reactions and 11 genes.

1. aldehyde dehydrogenase (aminoacetaldehyde, nad[c])
   Aminoacetaldehyde + H2O + NAD+ <-> Glycine + 2 H+ + NADH  (cytosol)
   Genes: g.24422.CDS.990

2. Acetyl-CoA:carbon-dioxide ligase (ADP-forming)
   Acetyl-CoA + Carboxybiotin-carboxyl-carrier protein -> Holocarboxylase (biotin covalent bound to Lys residue of apoC) + Malonyl-CoA  (cytosol)
   Genes: g.24422.CDS.1225 and g.24422.CDS.1225

3. 2-Oxogluterate synthase
   CO2 + NADH + Succinyl-CoA -> 2-Oxoglutarate + CoA + NAD+  (cytosol)
   Genes: 1125724.3.peg.593

4. alcohol dehydrogenase (glycerol), EC 1.1.1.21, 1.1.1.72
   D-Glyceraldehyde + H+ + NADH <-> Glycerol + NAD+  (cytosol)
   Genes: g.24422.CDS.1414

5. Lactoylglutathione Lyase, EC 4.4.1.5
   Reduced glutathione + methylglyoxal -> (R)-S-lactoylglutathionate(1-)  (cytosol)
   Genes: g.24422.CDS.1971

6. L-Lactate dehydrogenase (ubiquinone), EC 1.1.2.3
   (S)-lactate + Ubiquinone-8 -> pyruvate + Ubiquinol-8  (cytosol)
   Genes: g.24422.CDS.68 or g.24422.CDS.1203

7. L-Lactate dehydrogenase, reversible
   2 Ferricytochrome c + (S)-lactate <-> 2 Ferrocytochrome C + 2 H+ + pyruvate  (cytosol)
   Genes: g.24422.CDS.68 or g.24422.CDS.1203

8. pyruvate decarboxylase, EC 4.1.1.1
   H+ + pyruvate -> acetaldehyde + CO2  (cytosol)
   Genes: g.24422.CDS.1181 or g.24422.CDS.1181

9. L-Lactate dehydrogenase (menaquinone), EC 1.1.2.3
   (S)-lactate + Menaquinone 8 -> Menaquinol 8 + pyruvate  (cytosol)
   Genes: g.24422.CDS.68 or g.24422.CDS.1203

10. phosphotransacetylase, EC 2.3.1.8
   Acetyl-CoA + phosphate <-> Acetyl phosphate + CoA  (cytosol)
   Genes: g.24422.CDS.1856

11. acetate kinase, EC 2.7.2.1, 2.7.2.15
   acetate + ATP <-> Acetyl phosphate + ADP  (cytosol)
   Genes: g.24422.CDS.1985

12. acylphosphatase (2), EC 3.6.1.7
   Acetyl phosphate + H2O -> acetate + H+ + phosphate  (cytosol)
   Genes: g.24422.CDS.1584

Genes: g.24422.CDS.990, g.24422.CDS.1225, g.24422.CDS.1985, g.24422.CDS.1584, 1125724.3.peg.593, g.24422.CDS.1414, g.24422.CDS.1971, g.24422.CDS.68, g.24422.CDS.1203, g.24422.CDS.1856, g.24422.CDS.1181

Subsystem: Pyruvate metabolism